Path2Models BMID000000141288: Phenylpropanoid biosynthesis
Organism: Eubacterium eligens (strain ATCC 27750 / VPI C15-48)
2 reactions and 1 gene.
The model assigns no subsystems; reactions are grouped by the KEGG pathway of their KEGG reaction, so a group may be only a fragment of its pathway. Arrows are two-way because the pipeline did not curate directions.

reaction | equation | compartment | EC | gene rule | PMID
beta-D-Glucosyl-2-coumarinate glucohydrolase | H2O + cis-beta-D-glucosyl-2-hydroxycinnamate <=> cis-2-coumarate + D-glucopyranose | intracellular | 3.2.1.21 | EUBELI_RS12825 [EUBELI_20533] | -
R04999 | H2O + coumarin <=> H(+) + cis-2-coumarate | intracellular | - | - | -